Carbohydrate Metabolism in an organism or community that the file does not name
Subsystem of SRR9222194.asm1 (Gibbons-Lab/2021_microbiome_course_data), a genome-scale metabolic model of an organism or community that the file does not name. It holds 7 reactions and 4 genes.
The model file names no subsystems; reactions are grouped by the subsystem or pathway that their identifiers have in BiGG, VMH, KEGG or MetaCyc, so a group may be only a fragment of its pathway.

- Acetate + ATP => Acetyl adenylate + Diphosphate in the cytosol. Acetate CoA ligase AMP-forming, encoded by k141_681_194.
- Acetyl adenylate + CoA <=> Acetyl-CoA + AMP in the cytosol. Acetyl adenylate CoA ligase AMP-forming, encoded by k141_681_194.
- D-Glucose <=> Beta-D-Glucose in the cytosol. Alpha-D-Glucose 1-epimerase, no gene assigned.
- ATP + Beta-D-Glucose => ADP + Beta D glucose 6 phosphate + H+ in the cytosol. ATP D-glucose 6-phosphotransferase, encoded by k141_456_139.
- Alpha D-glucose <=> D-Glucose in the cytosol. Aldose 1-epimerase (EC 5.1.3.3), encoded by k141_434_49.
- ATP + D-Glucose => ADP + D-Glucose 6-phosphate + H+ in the cytosol. Hexokinase (D-glucose:ATP), encoded by k141_456_139.
- ATP + D-Ribose => ADP + Alpha-D-Ribose 5-phosphate + H+ in the cytosol. Ribokinase reversible, encoded by k141_434_57.

Genes: k141_681_194, k141_456_139, k141_434_49, k141_434_57